SRR9275069.asm1 (Gibbons-Lab/2021_microbiome_course_data): Starch and sucrose metabolism
Organism: an organism or community that the file does not name
13 reactions and 11 genes.
The model file names no subsystems; reactions are grouped by the subsystem or pathway that their identifiers have in BiGG, VMH, KEGG or MetaCyc, so a group may be only a fragment of its pathway.

1. Beta-glucosidase, EC 3.2.1.21, 3.2.1.74
   Cellobiose + H2O <-> 2 D-Glucose  (cytosol)
   Genes: k141_22_31 or k141_22_42

2. Maltose 6  phosphate glucosidase, EC 3.2.1.122
   H2O + Maltose 6'-phosphate <-> D-Glucose 6-phosphate + D-Glucose  (cytosol)

3. FFSD_2
   H2O + Sucrose 6-phosphate -> Beta-D-fructose + D-Glucose 6-phosphate  (cytosol)
   Genes: k141_13_70

4. Glycogen synthase  ADPGlc   4 units
   4 ADPglucose -> 4 ADP + Glycogen 4 units linear glucan + 4 H+  (cytosol)

5. 1 4 alpha glucan branching enzyme  glyg4n   bglyg4n
   Glycogen 4 units linear glucan -> Branching glycogen 4 units  (cytosol)
   Genes: k141_31_43

6. Glycogen phosphorylase  4 units
   Branching glycogen 4 units + 4 Phosphate -> 4 D-Glucose 1-phosphate  (cytosol)
   Genes: k141_48_100

7. Glycogen debranching enzyme  bglyg4n   glyg4n
   Branching glycogen 4 units -> Glycogen 4 units linear glucan  (cytosol)
   Genes: k141_31_25

8. Glycogen phosphorylase  4 units
   Glycogen 4 units linear glucan + 4 Phosphate -> 4 D-Glucose 1-phosphate  (cytosol)
   Genes: k141_48_100

9. Isoamylase
   Branching glycogen 4 units + H2O -> Maltotetraose  (cytosol)
   Genes: k141_31_25

10. RXN-12960
   ATP + Maltose <-> ADP + H+ + Alpha-maltose 1-phosphate  (cytosol)

11. Maltosyltransferase  4 units specific
   2 Alpha-maltose 1-phosphate -> Glycogen 4 units linear glucan + 2 Phosphate  (cytosol)
   Genes: k141_18_34

12. Alpha glucosidase, EC 3.2.1.20
   H2O + Maltose -> 2 D-Glucose  (cytosol)
   Genes: k141_13_23 or k141_48_160 or k141_48_3

13. MNXR86162
   Maltose + Phosphate -> H2O + Maltose 6'-phosphate  (cytosol)
   Genes: k141_48_133

Genes: k141_22_31, k141_22_42, k141_13_70, k141_31_43, k141_48_100, k141_31_25, k141_13_23, k141_48_160, k141_48_3, k141_18_34, k141_48_133